Model Exported from COBRA Toolbox (davinsaviro/21soilGEMs): Benzoate degradation
Organism: an organism or community that the file does not name
40 reactions and 70 genes.

1. acetaldehyde:NAD+ oxidoreductase (CoA-acetylating)
   NAD+ + CoA + Acetaldehyde <=> NADH + Acetyl-CoA + H+  (cytoplasm)
   Genes: Cau_ji_chr_0695
   Note: Included by getKEGGModelForOrganism (using HMMs)

2. acetyl-CoA:acetyl-CoA C-acetyltransferase
   2 Acetyl-CoA <=> CoA + Acetoacetyl-CoA  (cytoplasm)
   Genes: Cau_ji_chr_0396 or Cau_ji_chr_1679 or Cau_ji_chr_3475 or Cau_ji_chr_0056 or Cau_ji_chr_0392
   Note: Included by getKEGGModelForOrganism (using HMMs)

3. (S)-3-Hydroxybutanoyl-CoA:NADP+ oxidoreductase
   NADP+ + (S)-3-Hydroxybutanoyl-CoA <=> NADPH + H+ + Acetoacetyl-CoA  (cytoplasm)
   Genes: Cau_ji_chr_0792
   Note: Included by getKEGGModelForOrganism (using HMMs)

4. succinyl-CoA:acetyl-CoA C-acyltransferase;
   Acetyl-CoA + Succinyl-CoA <=> CoA + 3-Oxoadipyl-CoA  (cytoplasm)
   Genes: Cau_ji_chr_0396 or Cau_ji_chr_1679 or Cau_ji_chr_0056
   Note: Included by getKEGGModelForOrganism (using HMMs)

5. Succinyl-CoA:3-oxoadipate CoA-transferase
   Succinyl-CoA + 3-Oxoadipate <=> Succinate + 3-Oxoadipyl-CoA  (cytoplasm)
   Genes: Cau_ji_chr_0268 or Cau_ji_chr_0269
   Note: Included by getKEGGModelForOrganism (using HMMs)

6. dicarboxylate 3oxoacyl-coa thiolase (c7:0)
   CoA + 3-Oxopimeloyl-CoA <=> Acetyl-CoA + Glutaryl-CoA  (cytoplasm)
   Genes: Cau_ji_chr_0396 or Cau_ji_chr_1679 or Cau_ji_chr_0056
   Note: Included by getKEGGModelForOrganism (using HMMs)

7. glutaryl-CoA:electron-transfer flavoprotein 2,3-oxidoreductase (decarboxylating)
   Glutaryl-CoA + Electron-transferring flavoprotein <=> CO2 + Crotonoyl-CoA + Reduced electron-transferring flavoprotein  (cytoplasm)
   Genes: Cau_ji_chr_1823 or Cau_ji_chr_4110 or Cau_ji_chr_1716
   Note: Included by getKEGGModelForOrganism (using HMMs)

8. (S)-3-hydroxybutanoyl-CoA hydro-lyase
   (S)-3-Hydroxybutanoyl-CoA <=> H2O + Crotonoyl-CoA  (cytoplasm)
   Genes: Cau_ji_chr_4128 or Cau_ji_chr_3652 or Cau_ji_chr_4637 or Cau_ji_chr_2663 or Cau_ji_chr_1069 or Cau_ji_chr_4634
   Note: Included by getKEGGModelForOrganism (using HMMs)

9. cyclohex-1-ene-1-carbonyl-CoA:electron transfer flavoprotein oxidoreductase
   Electron-transferring flavoprotein + Cyclohex-1-ene-1-carboxyl-CoA <=> Reduced electron-transferring flavoprotein + Cyclohexa-1,5-diene-1-carbonyl-CoA  (cytoplasm)
   Genes: Cau_ji_chr_1823 or Cau_ji_chr_1716
   Note: Included by getKEGGModelForOrganism (using HMMs)

10. cyclohexane-1-carbonyl-CoA:electron transfer flavoprotein oxidoreductase
   Electron-transferring flavoprotein + Cyclohexane-1-carboxyl-CoA <=> Reduced electron-transferring flavoprotein + Cyclohex-1-ene-1-carboxyl-CoA  (cytoplasm)
   Genes: Cau_ji_chr_1823 or Cau_ji_chr_4110 or Cau_ji_chr_1716
   Note: Included by getKEGGModelForOrganism (using HMMs)

11. rxn03879
   H2O + Cyclohex-1-ene-1-carboxyl-CoA <=> 2-Hydroxycyclohexane-1-carboxyl-CoA  (cytoplasm)
   Genes: Cau_ji_chr_4637
   Note: Included by getKEGGModelForOrganism (using HMMs)

12. rxn03864
   NAD+ + 2-Hydroxycyclohexane-1-carboxyl-CoA <=> NADH + H+ + 2-Ketocyclohexane-1-carboxyl-CoA  (cytoplasm)
   Genes: Cau_ji_chr_3113 or Cau_ji_chr_0554 or Cau_ji_chr_0397 or Cau_ji_chr_3969 or Cau_ji_chr_2158 or Cau_ji_chr_0014 or Cau_ji_chr_2968 or Cau_ji_chr_1169 or Cau_ji_chr_0119 or Cau_ji_chr_2666 or Cau_ji_chr_3415 or Cau_ji_chr_3613 or Cau_ji_chr_3482 or Cau_ji_chr_1539 or Cau_ji_chr_1173 or Cau_ji_chr_0414 or Cau_ji_chr_1977 or Cau_ji_chr_4636 or Cau_ji_chr_0690 or Cau_ji_chr_3296 or Cau_ji_pla_0357
   Note: Included by getKEGGModelForOrganism (using HMMs)

13. rxn03871
   H2O + 2-Ketocyclohexane-1-carboxyl-CoA <=> 6-Carboxyhexanoyl-CoA  (cytoplasm)
   Genes: Cau_ji_chr_4637 or Cau_ji_chr_2663 or Cau_ji_chr_1069 or Cau_ji_chr_2398
   Note: Included by getKEGGModelForOrganism (using HMMs)

14. pimeloyl-CoA:NAD+ oxidoreductase
   NAD+ + 6-Carboxyhexanoyl-CoA <=> NADH + H+ + 6-Carboxyhex-2-enoyl-CoA  (cytoplasm)
   Genes: Cau_ji_chr_2712 or Cau_ji_chr_1430 or Cau_ji_chr_0220
   Note: Included by getKEGGModelForOrganism (using HMMs)

15. rxn06944
   Acceptor + Cyclohexane-1-carboxyl-CoA <=> Reduced acceptor + Cyclohex-1-ene-1-carboxyl-CoA  (cytoplasm)
   Genes: Cau_ji_chr_1823 or Cau_ji_chr_4110 or Cau_ji_chr_1716 or Cau_ji_chr_4123
   Note: Included by getKEGGModelForOrganism (using HMMs)

16. 4-Methoxybenzoate,hydrogen-donor:oxygen oxidoreductase (O-demethylating)
   Oxygen + Reduced acceptor + 4-Methoxybenzoate => H2O + Acceptor + Formaldehyde + 4-Hydroxybenzoate  (cytoplasm)
   Genes: Cau_ji_chr_4243 or Cau_ji_chr_0427
   Note: Included by getKEGGModelForOrganism (using HMMs)

17. glutaryl-CoA:(acceptor) 2,3-oxidoreductase (non-decarboxylating)
   Acceptor + Glutaryl-CoA <=> Reduced acceptor + Glutaconyl-1-CoA  (cytoplasm)
   Genes: Cau_ji_chr_1823 or Cau_ji_chr_4110 or Cau_ji_chr_1716 or Cau_ji_chr_4123
   Note: Included by getKEGGModelForOrganism (using HMMs)

18. 4-hydroxybenzoate:CoA ligase (AMP-forming)
   ATP + CoA + 4-Hydroxybenzoate <=> Diphosphate + AMP + 4-Hydroxybenzoyl-CoA  (cytoplasm)
   Genes: Cau_ji_chr_3392 or Cau_ji_chr_2590 or Cau_ji_chr_3651 or Cau_ji_chr_3190
   Note: Included by getKEGGModelForOrganism (using HMMs)

19. benzoyl-CoA:acceptor oxidoreductase
   Reduced ferredoxin + 4-Hydroxybenzoyl-CoA <=> H2O + Oxidized ferredoxin + Benzoyl-CoA  (cytoplasm)
   Genes: Cau_ji_chr_3959
   Note: Included by getKEGGModelForOrganism (using HMMs)

20. cyclohexa-1,5-diene-1-carbonyl-CoA:ferredoxin oxidoreductase (aromatizing, ATP-forming)
   2 H2O + 2 ATP + Reduced ferredoxin + Benzoyl-CoA <=> 2 ADP + 2 Orthophosphate + Oxidized ferredoxin + Cyclohexa-1,5-diene-1-carbonyl-CoA  (cytoplasm)

21. 6-hydroxycyclohex-1-ene-1-carbonyl-CoA hydro-lyase (cyclohexa-1,5-diene-1-carbonyl-CoA-forming)
   H2O + Cyclohexa-1,5-diene-1-carbonyl-CoA <=> 6-Hydroxycyclohex-1-ene-1-carbonyl-CoA  (cytoplasm)
   Genes: Cau_ji_chr_4637
   Note: Included by getKEGGModelForOrganism (using HMMs)

22. benzoate:CoA ligase (AMP-forming)
   ATP + CoA + Benzoate <=> Diphosphate + AMP + Benzoyl-CoA  (cytoplasm)
   Genes: Cau_ji_chr_3392 or Cau_ji_chr_2590 or Cau_ji_chr_3651 or Cau_ji_chr_3190
   Note: Included by getKEGGModelForOrganism (using HMMs)

23. 4-hydroxy-2-oxopentanoate pyruvate-lyase (acetaldehyde-forming)
   Pyruvate + Acetaldehyde <=> 4-Hydroxy-2-oxopentanoate  (cytoplasm)
   Genes: Cau_ji_chr_0696
   Note: Included by getKEGGModelForOrganism (using HMMs)

24. 4-hydroxy-2-oxopentanoate hydro-lyase (2-oxopent-4-enoate-forming)
   H2O + 2-Hydroxy-2,4-pentadienoate <=> 4-Hydroxy-2-oxopentanoate  (cytoplasm)
   Genes: Cau_ji_chr_0684
   Note: Included by getKEGGModelForOrganism (using HMMs)

25. 2,3-dihydroxybenzoate carboxy-lyase
   2,3-Dihydroxybenzoate <=> CO2 + Catechol  (cytoplasm)
   Genes: Cau_ji_chr_3963
   Note: Included by getKEGGModelForOrganism (using HMMs)

26. phenol,NADH:oxygen oxidoreductase (2-hydroxylating)
   NADH + Oxygen + H+ + Phenol <=> H2O + NAD+ + Catechol  (cytoplasm)
   Genes: Cau_ji_chr_0683
   Note: Included by getKEGGModelForOrganism (using HMMs)

27. protocatechuate:oxygen 4,5-oxidoreductase (decyclizing)
   Oxygen + 3,4-Dihydroxybenzoate <=> 4-Carboxy-2-hydroxymuconate semialdehyde  (cytoplasm)
   Genes: Cau_ji_chr_0688
   Note: Included by getKEGGModelForOrganism (using HMMs)

28. 4-Oxalocrotonate carboxy-lyase
   gamma-Oxalocrotonate <=> CO2 + 2-Hydroxy-2,4-pentadienoate  (cytoplasm)
   Genes: Cau_ji_chr_0684
   Note: Included by getKEGGModelForOrganism (using HMMs)

29. 2-hydroxymuconate-semialdehyde formylhydrolase
   Formate + 2-Hydroxy-2,4-pentadienoate <=> H2O + 2-Hydroxymuconate semialdehyde  (cytoplasm)
   Genes: Cau_ji_chr_0686
   Note: Included by getKEGGModelForOrganism (using HMMs)

30. 2-hydroxymuconate semialdehyde:NAD+ 6-oxidoreductase
   H2O + NAD+ + 2-Hydroxymuconate semialdehyde <=> NADH + H+ + 2-Hydroxymuconate  (cytoplasm)
   Genes: Cau_ji_chr_0486 or Cau_ji_chr_0845 or Cau_ji_chr_0846 or Cau_ji_pla_0425
   Note: Included by getKEGGModelForOrganism (using HMMs)

31. 2-Carboxy-2,5-dihydro-5-oxofuran-2-acetate lyase (decyclizing)
   2-Carboxy-2,5-dihydro-5-oxofuran-2-acetate <=> 3-Carboxy-cis,cis-muconate  (cytoplasm)
   Genes: Cau_ji_chr_1377
   Note: Included by getKEGGModelForOrganism (using HMMs)

32. 4-Carboxymuconolactone carboxy-lyase
   2-Carboxy-2,5-dihydro-5-oxofuran-2-acetate <=> CO2 + 2-Oxo-2,3-dihydrofuran-5-acetate  (cytoplasm)
   Genes: Cau_ji_chr_3977 or Cau_ji_chr_3964 or Cau_ji_pla_0076
   Note: Included by getKEGGModelForOrganism (using HMMs)

33. 4-carboxymethylbut-3-en-4-olide enol-lactonohydrolase
   H2O + 2-Oxo-2,3-dihydrofuran-5-acetate <=> 3-Oxoadipate  (cytoplasm)
   Genes: Cau_ji_chr_3398 or Cau_ji_chr_2623
   Note: Included by getKEGGModelForOrganism (using HMMs)

34. benzene,NADH:oxygene 1,2-oxidoreductase
   NADH + Oxygen + H+ + Benzene <=> NAD+ + cis-1,2-Dihydrobenzene-1,2-diol  (cytoplasm)
   Genes: Cau_ji_chr_4410
   Note: Included by getKEGGModelForOrganism (using HMMs)

35. 3-hydroxypimeloyl-CoA:NAD+ oxidoreductase
   NAD+ + 3-Hydroxypimeloyl-CoA <=> NADH + H+ + 3-Oxopimeloyl-CoA  (cytoplasm)
   Genes: Cau_ji_chr_4128 or Cau_ji_chr_3652
   Note: Included by getKEGGModelForOrganism (using HMMs)

36. rxn03896
   ATP + CoA + Cyclohexane-1-carboxylate <=> Diphosphate + AMP + Cyclohexane-1-carboxyl-CoA  (cytoplasm)
   Genes: Cau_ji_chr_3392 or Cau_ji_chr_2590 or Cau_ji_chr_3651 or Cau_ji_chr_3210 or Cau_ji_chr_4390
   Note: Included by getKEGGModelForOrganism (using HMMs)

37. benzoate 1,2-dioxygenase
   NADH + Oxygen + H+ + Benzoate <=> NAD+ + (1R,6S)-1,6-Dihydroxycyclohexa-2,4-diene-1-carboxylate  (cytoplasm)
   Genes: Cau_ji_chr_0683
   Note: Included by getKEGGModelForOrganism (using HMMs)

38. rxn03898
   NADPH + Oxygen + H+ + Benzoate <=> NADP+ + (1R,6S)-1,6-Dihydroxycyclohexa-2,4-diene-1-carboxylate  (cytoplasm)
   Genes: Cau_ji_chr_0683
   Note: Included by getKEGGModelForOrganism (using HMMs)

39. benzene,NADH:oxygen oxidoreductase
   NADH + Oxygen + H+ + Benzene <=> H2O + NAD+ + Phenol  (cytoplasm)
   Genes: Cau_ji_chr_0683
   Note: Included by getKEGGModelForOrganism (using HMMs)

40. 2,6-dihydroxybenzoate carboxy-lyase
   2,6-Dihydroxybenzoate <=> CO2 + Resorcinol  (cytoplasm)
   Genes: Cau_ji_chr_3963
   Note: Included by getKEGGModelForOrganism (using HMMs)

Genes: Cau_ji_chr_0695, Cau_ji_chr_0396, Cau_ji_chr_1679, Cau_ji_chr_3475, Cau_ji_chr_0056, Cau_ji_chr_0392, Cau_ji_chr_0696, Cau_ji_chr_3963, Cau_ji_chr_3392, Cau_ji_chr_2590, Cau_ji_chr_3651, Cau_ji_chr_3190, Cau_ji_chr_4243, Cau_ji_chr_0427, Cau_ji_chr_0688, Cau_ji_chr_0792, Cau_ji_chr_1823, Cau_ji_chr_4110, Cau_ji_chr_1716, Cau_ji_chr_0684, Cau_ji_chr_0686, Cau_ji_chr_0486, Cau_ji_chr_0845, Cau_ji_chr_0846, Cau_ji_pla_0425, Cau_ji_chr_0268, Cau_ji_chr_0269, Cau_ji_chr_3398, Cau_ji_chr_2623, Cau_ji_chr_4128, Cau_ji_chr_3652, Cau_ji_chr_4637, Cau_ji_chr_2663, Cau_ji_chr_1069, Cau_ji_chr_4634, Cau_ji_chr_1377, Cau_ji_chr_3977, Cau_ji_chr_3964, Cau_ji_pla_0076, Cau_ji_chr_4410, Cau_ji_chr_2712, Cau_ji_chr_1430, Cau_ji_chr_0220, Cau_ji_chr_3959, Cau_ji_chr_4123, Cau_ji_chr_3113, Cau_ji_chr_0554, Cau_ji_chr_0397, Cau_ji_chr_3969, Cau_ji_chr_2158, Cau_ji_chr_0014, Cau_ji_chr_2968, Cau_ji_chr_1169, Cau_ji_chr_0119, Cau_ji_chr_2666, Cau_ji_chr_3415, Cau_ji_chr_3613, Cau_ji_chr_3482, Cau_ji_chr_1539, Cau_ji_chr_1173, Cau_ji_chr_0414, Cau_ji_chr_1977, Cau_ji_chr_4636, Cau_ji_chr_0690, Cau_ji_chr_3296, Cau_ji_pla_0357, Cau_ji_chr_2398, Cau_ji_chr_3210, Cau_ji_chr_4390, Cau_ji_chr_0683